One subsystem of 84135.157 (emmamglass/ProbioticsAndWomensHealth), a genome-scale metabolic model of Gemella sanguinis: 4 reactions and 8 genes.
The model file names no subsystems; reactions are grouped by the subsystem or pathway that their identifiers have in BiGG, VMH, KEGG or MetaCyc, so a group may be only a fragment of its pathway.
The model names genes by KEGG entries, such as bha:BH0497. These are probably homologs, not this organism's own genes.

1. 5-amino-6-(5-phosphoribitylamino)uracil phosphatase, EC 3.1.3.-, 3.1.3.104
   5-Amino-6--5-phosphoribitylaminouracil + H2O => 4--1-D-Ribitylamino-5-aminouracil + Phosphate  (cytosol)
   Genes: bha:BH0497 or erm:EYR00_04730 or cmed:FE773_08635 or erb:A4V01_06545 or afl:Aflv_2156 or too:C7K38_07645

2. Fmn Hydrolase, EC 3.1.3.-, 3.1.3.102, 3.1.3.2
   H2O + FMN => Riboflavin + Phosphate + H+  (cytosol)
   Genes: erm:EYR00_04730

3. ATP:riboflavin 5'-phosphotransferase, EC 2.7.1.26
   ATP + Riboflavin <=> ADP + FMN  (cytosol)
   Genes: sbr:SY1_23010 or gsa:FOC50_01030

4. ATP:FMN adenylyltransferase, EC 2.7.7.2
   ATP + FMN => FAD + PPi  (cytosol)
   Genes: sbr:SY1_23010 or gsa:FOC50_01030

Genes: bha:BH0497, erm:EYR00_04730, cmed:FE773_08635, erb:A4V01_06545, afl:Aflv_2156, too:C7K38_07645, sbr:SY1_23010, gsa:FOC50_01030

Subsystem: Riboflavin metabolism